One subsystem of 1262948.0 (lanl/friendlyNets), a genome-scale metabolic model of Roseburia sp. CAG:471: 13 reactions and 9 genes.
The model file names no subsystems; reactions are grouped by the subsystem or pathway that their identifiers have in BiGG, VMH, KEGG or MetaCyc, so a group may be only a fragment of its pathway.

1. acetyl-CoA:L-serine O-acetyltransferase, EC 2.3.1.30
   Acetyl-CoA + L-Serine → CoA + O-Acetyl-L-serine  (cytosol)
   Genes: CDD98494.1

2. O3-acetyl-L-serine:hydrogen-sulfide 2-amino-2-carboxyethyltransferase, EC 2.5.1.47, 2.5.1.65
   H2S + O-Acetyl-L-serine → Acetate + L-Cysteine  (cytosol)
   Genes: CDD99442.1

3. L-Cysteine:2-oxoglutarate aminotransferase, EC 2.6.1.1, 2.6.1.3
   2-Oxoglutarate + L-Cysteine ⇌ Mercaptopyruvate + L-Glutamate  (cytosol)
   Genes: CDD98327.1 or CDD99191.1

4. 3-Mercaptopyruvate:cyanide sulfurtransferase, EC 2.8.1.2
   Sulfite + Mercaptopyruvate → Pyruvate + H2S2O3  (cytosol)

5. RXN-721
   L-Cysteine + O-Acetyl-L-homoserine → (2R)-2-azaniumyl-4-{[(2R)-2-azaniumyl-2-carboxylatoethyl]sulfanyl}butanoate + Acetate + H+  (cytosol)

6. L-cysteine:2-oxoglutarate aminotransferase, EC 2.6.1.1
   2-Oxoglutarate + L-Cysteine → D-Glutamate + Mercaptopyruvate  (cytosol)

7. S-Adenosyl-L-homocysteine homocysteinylribohydrolase, EC 3.2.2.9
   H2O + S-Adenosyl-homocysteine ⇌ Adenine + S-Ribosylhomocysteine  (cytosol)
   Genes: CDE00212.1 or CDD98321.1

8. Methylthioadenosine methylthioribohydrolase, EC 3.2.2.16, 3.2.2.9
   5-Methylthioadenosine + H2O ⇌ Adenine + 5-Methylthio-D-ribose  (cytosol)
   Genes: (CDE00212.1 or CDD98321.1) and (CDE00212.1 or CDD98321.1)

9. S-Adenosylmethioninamine:putrescine 3-aminopropyltransferase, EC 2.5.1.16
   S-Adenosylmethioninamine + Putrescine → H+ + 5-Methylthioadenosine + Spermidine  (cytosol)
   Genes: CDE00468.1

10. Acetyl-CoA:L-homoserine O-acetyltransferase, EC 2.3.1.31
   Acetyl-CoA + L-Homoserine → O-Acetyl-L-homoserine + CoA  (cytosol)

11. S-Adenosyl-L-homocysteine hydrolase, EC 3.3.1.1
   H2O + S-Adenosyl-homocysteine → Homocysteine + Adenosine  (cytosol)

12. 5-Methyltetrahydrofolate:L-homocysteine S-methyltransferase, EC 2.1.1.13
   Homocysteine + 5-Methyltetrahydrofolate ⇌ L-Methionine + Tetrahydrofolate  (cytosol)
   Genes: CDD99280.1

13. ATP:L-methionine S-adenosyltransferase, EC 2.5.1.6
   L-Methionine + H2O + ATP → Phosphate + PPi + S-Adenosyl-L-methionine + H+  (cytosol)
   Genes: CDE00049.1

Subsystem: Cysteine and methionine metabolism